One subsystem of gapfilled_cpd00345_c0 (C-CoMP-STC/GEM-mit1002), a genome-scale metabolic model of an organism or community that the file does not name: 3 reactions and 7 genes.
The model file names no subsystems; reactions are grouped by the subsystem or pathway that their identifiers have in BiGG, VMH, KEGG or MetaCyc, so a group may be only a fragment of its pathway.

reaction | equation | compartment | EC | gene rule | PMID
thiosulfate:cyanide sulfurtranserase | HCN + H2S2O3 <-> H+ + Sulfite + Thiocyanate | cytosol | 2.8.1.1 | 61 | -
hydrogen-sulfide:NADP+ oxidoreductase | 3 H2O + 3 NADP + H2S <-> 3 NADPH + 3 H+ + Sulfite | cytosol | 1.8.1.2, 1.8.2.2 | 3267 and 3266 | -
adenosine 3',5'-bisphosphate,sulfite:oxidized-thioredoxin oxidoreductase (3'-phosphoadenosine-5'-phosphosulfate -forming) | 3-phosphoadenylylsulfate + trdrd -> Adenosine 3-5-bisphosphate + H+ + Sulfite + trdox | cytosol | 1.8.4.8 | 3265 or 2127 or 500 or 1266 | -

Genes: 61, 3265, 2127, 500, 1266, 3267, 3266

Subsystem: Sulfur metabolism